Lipopolysaccharide biosynthesis in Pelagibacterium halotolerans B2
Subsystem of KBase model GCF_000230555.1, a genome-scale metabolic model of Pelagibacterium halotolerans B2. It holds 16 reactions and 4 genes.
The model file names no subsystems; reactions are grouped by the subsystem or pathway that their identifiers have in BiGG, VMH, KEGG or MetaCyc, so a group may be only a fragment of its pathway.

1. (R)-3-Hydroxytetradecanoly-[acyl-carrier-protein]:UDP-N-acetyl-glucosamine 3-O-(3-hydroxytetradecanoyl)transferase, EC 2.3.1.129
   UDP-N-acetylglucosamine + H+ + HMA -> UDP-3-O-(beta-hydroxymyristoyl)-N-acetylglucosamine + ACP  (cytosol)
   Genes: KKY_RS06480

2. UDP-3-O-[(3R)-3-hydroxymyristoyl]-N-acetylglucosamine amidohydrolase, EC 3.5.1.108
   H2O + UDP-3-O-(beta-hydroxymyristoyl)-N-acetylglucosamine <-> Acetate + UDP-3-O-(beta-hydroxymyristoyl)-D-glucosamine  (cytosol)
   Genes: KKY_RS09635

3. (3R)-3-hydroxymyristoyl-[acyl-carrier protein]:UDP-3-O-[(3R)-3-hydroxymyristoyl]-alpha-D-glucosamine N-acetyltransferase, EC 2.3.1.191
   UDP-3-O-(beta-hydroxymyristoyl)-D-glucosamine + HMA -> UDP-2,3-bis(3-hydroxytetradecanoyl)glucosamine + ACP  (cytosol)
   Genes: KKY_RS06470

4. UDP-2,3-bis(3-hydroxytetradecanoyl)glucosamine:2,3-bis-(3-hydroxytetradecanoyl)-alpha-D-glucosaminyl-1-phosphate 2,3-bis(3-hydroxytetradecanoyl)-glucosaminyltransferase, EC 2.4.1.182
   UDP-2,3-bis(3-hydroxytetradecanoyl)glucosamine + Lipid X <-> UDP + Lipid A disaccharide  (cytosol)
   Genes: KKY_RS06490

5. ATP:2,3,2',3'-tetrakis(3-hydroxytetradecanoyl)-D-glucosaminyl-beta-D-1,6-glucosaminyl-alpha-phosphate 4-O'-phosphotransferase, EC 2.7.1.130
   ATP + Lipid A disaccharide -> ADP + H+ + Lipid IV(A)  (cytosol)

6. CMP-3-deoxy-D-manno-oct-2-ulosonate:lipid IVA 3-deoxy-D-manno-oct-2-ulosonate transferase, EC 2.4.99.12
   CMP-KDO + Lipid IV(A) -> CMP + H+ + KDO-lipid IV(A)  (cytosol)

7. CMP-3-deoxy-D-manno-oct-2-ulosonate:(KDO)-lipid IVA 3-deoxy-D-manno-oct-2-ulosonate transferase, EC 2.4.99.13
   CMP-KDO + KDO-lipid IV(A) -> CMP + H+ + kdo2-lipid iva  (cytosol)

8. Endotoxin Synthesis (lauroyl transferase), EC 2.3.1.-, 2.3.1.241
   kdo2-lipid iva + Dodecanoyl-ACP -> Lauroyl-KDO2-lipid IV(A) + ACP  (cytosol)

9. Endotoxin Synthesis (myristoyl transferase), EC 2.3.1.-
   Lauroyl-KDO2-lipid IV(A) + Myristoyl-ACP -> kdo2-lipid a + ACP  (cytosol)

10. UDP-2,3-bis[(3R)-3-hydroxymyristoyl]-alpha-D-glucosamine 2,3-bis[(3R)-3-hydroxymyristoyl]-beta-D-glucosaminyl 1-phosphate phosphohydrolase, EC 3.6.1.54
   H2O + UDP-2,3-bis(3-hydroxytetradecanoyl)glucosamine -> 2 H+ + UMP + Lipid X  (cytosol)

11. CTP:3-deoxy-D-manno-octulosonate cytidylyltransferase, EC 2.7.7.38
   CTP + KDO -> PPi + H+ + CMP-KDO  (cytosol)

12. D-glycero-beta-D-manno-heptose-7-phosphate aldose-ketose-isomerase, EC 5.3.1.28
   Sedoheptulose7-phosphate -> D-Glycero-D-manno-heptose7-phosphate  (cytosol)

13. ATP:D-glycero-beta-D-manno-heptose 7-phosphate 1-phosphotransferase, EC 2.7.1.167
   ATP + D-Glycero-D-manno-heptose7-phosphate -> ADP + H+ + D-Glycero-D-manno-heptose1-7-bisphosphate  (cytosol)

14. D-glycero-beta-D-manno-heptose 1,7-bisphosphate 7-phosphohydrolase, EC 3.1.3.82
   H2O + D-Glycero-D-manno-heptose1-7-bisphosphate -> Phosphate + D-Glycero-D-manno-heptose1-phosphate  (cytosol)

15. ATP:D-glycero-beta-D-manno-heptose 1-phosphate adenylyltransferase, EC 2.7.7.70
   ATP + D-Glycero-D-manno-heptose1-phosphate -> PPi + ADP-D-glycero-D-manno-heptose  (cytosol)

16. ADP-D-glycero-D-manno-heptose 6-epimerase, EC 5.1.3.20
   ADP-D-glycero-D-manno-heptose -> ADP-L-glycero-D-manno-heptose  (cytosol)

Genes: KKY_RS06490, KKY_RS06470, KKY_RS09635, KKY_RS06480